# Ascorbate and aldarate metabolism - Pseudoalteromonas sp. A25
KEGG pathway psaz00053
Organism: Pseudoalteromonas sp. A25 (Prokaryotes > Bacteria > other Gammaproteobacteria > Pseudoalteromonas)
Genes are placed on KEGG's reference pathway by orthology. The organism may not use every step.
Class: Metabolism > Carbohydrate metabolism

Reactions
- UDP-glucose => UDP-glucuronate. UDP-glucose + H2O + 2 NAD+ <=> UDP-glucuronate + 2 NADH + 2 H+ (R00286, EC 1.1.1.22). Catalysed by UDPglucose 6-dehydrogenase: PA25_03870, PA25_16340.
- 2,5-Dioxopentanoate <=> 2-Oxoglutarate. 2,5-Dioxopentanoate + NADP+ + H2O <=> 2-Oxoglutarate + NADPH + H+ (R00264, EC 1.2.1.26). Catalysed by 2,5-dioxopentanoate dehydrogenase: aldH (PA25_17400).
